Degradation of aromatic compounds - Streptococcus parasuis
KEGG pathway spab01220
Organism: Streptococcus parasuis (Prokaryotes > Bacteria > Bacilli > Streptococcus)
The steps and any description are KEGG's general ones. This genome's genes are matched to them by orthology.
Class: Pathway map

Reactions
  Catechol => 2-Hydroxymuconate semialdehyde. Catechol + Oxygen <=> 2-Hydroxymuconate semialdehyde (R00816, EC 1.13.11.2). Catalysed by catechol 2,3-dioxygenase: KQ224_03675.
  2-Hydroxymuconate <=> gamma-Oxalocrotonate (R03966, EC 5.3.2.6). Catalysed by 4-oxalocrotonate tautomerase: KQ224_00925.
  Acetaldehyde => Acetyl-CoA. Acetaldehyde + CoA + NAD+ <=> Acetyl-CoA + NADH + H+ (R00228, EC 1.2.1.10). Catalysed by acetaldehyde dehydrogenase / alcohol dehydrogenase: adhE (KQ224_08370).
  4-Methylcatechol => 2-Hydroxy-5-methyl-cis,cis-muconic semialdehyde. 4-Methylcatechol + Oxygen <=> 2-Hydroxy-5-methyl-cis,cis-muconic semialdehyde (R05295, EC 1.13.11.2). Catalysed by catechol 2,3-dioxygenase: KQ224_03675.
  2-Hydroxy-5-methyl-cis,cis-muconate <=> 2-Oxo-5-methyl-cis-muconate (R05389, EC 5.3.2.6). Catalysed by 4-oxalocrotonate tautomerase: KQ224_00925.
  2,3-Dihydroxytoluene => 2-Hydroxy-6-keto-2,4-heptadienoate. 2,3-Dihydroxytoluene + Oxygen <=> 2-Hydroxy-6-keto-2,4-heptadienoate (R04089, EC 1.13.11.2). Catalysed by catechol 2,3-dioxygenase: KQ224_03675.
  3-Vinylcatechol => 2-Hydroxy-6-oxoocta-2,4,7-trienoate. 3-Vinylcatechol + Oxygen <=> 2-Hydroxy-6-oxoocta-2,4,7-trienoate (R05404, EC 1.13.11.2). Catalysed by catechol 2,3-dioxygenase: KQ224_03675.
  1-Hydroxymethylnaphthalene => 1-Naphthaldehyde. 1-Hydroxymethylnaphthalene + NAD+ <=> 1-Naphthaldehyde + NADH + H+ (R06917, EC 1.1.1.1). Catalysed by acetaldehyde dehydrogenase / alcohol dehydrogenase: adhE.
  (2-Naphthyl)methanol => 2-Naphthaldehyde. (2-Naphthyl)methanol + NAD+ <=> 2-Naphthaldehyde + NADH + H+ (R06927, EC 1.1.1.1). Catalysed by acetaldehyde dehydrogenase / alcohol dehydrogenase: adhE.
